LR_RA (itsamit/BovineGut): Starch and sucrose metabolism
Organism: an organism or community that the file does not name
23 reactions and 22 genes.
The model file names no subsystems; reactions are grouped by the subsystem or pathway that their identifiers have in BiGG, VMH, KEGG or MetaCyc, so a group may be only a fragment of its pathway.

1. ATP alpha D glucose 1 phosphate adenylyltransferase, EC 2.7.7.27
   Glucose-1-phosphate + ATP ⇌ ADPglucose + PPi  (c0ra)
   Genes: (fig|6666666.1104744.peg.270) and (fig|6666666.1104744.peg.269)

2. 1,4-beta-D-Glucan glucohydrolase, EC 3.2.1.74
   Celloheptaose + H2O ⇌ Cellohexaose + D-Glucose  (c0ra)
   Genes: fig|6666666.1104744.peg.2812 or fig|6666666.1104744.peg.1493 or fig|6666666.1104744.peg.939

3. Amylomaltase (maltotetraose), EC 2.4.1.25, 2.4.1.8, 3.2.1.20
   Maltose + Maltotetraose ⇌ Maltopentaose + D-Glucose  (c0ra)
   Genes: fig|6666666.1104744.peg.310

4. cellotriose glucohydrolase, EC 3.2.1.74
   Cellotriose + H2O ⇌ CELB + D-Glucose  (c0ra)
   Genes: fig|6666666.1104744.peg.1493 or fig|6666666.1104744.peg.939 or fig|6666666.1104744.peg.2812

5. 1,4-beta-D-Glucan glucohydrolase, EC 3.2.1.74
   Cellopentaose + H2O ⇌ Cellotetraose + D-Glucose  (c0ra)
   Genes: fig|6666666.1104744.peg.2812 or fig|6666666.1104744.peg.939 or fig|6666666.1104744.peg.1493

6. Amylomaltase (maltopentaose), EC 2.4.1.25, 2.4.1.8, 3.2.1.20
   Maltose + Maltopentaose ⇌ Maltohexaose + D-Glucose  (c0ra)
   Genes: fig|6666666.1104744.peg.310

7. Amylomaltase (maltotriose), EC 2.4.1.25, 2.4.1.8, 3.2.1.20
   Maltose + Amylotriose ⇌ D-Glucose + Maltotetraose  (c0ra)
   Genes: fig|6666666.1104744.peg.310

8. 1,4-beta-D-Glucan glucohydrolase, EC 3.2.1.74
   H2O + Cellotetraose ⇌ D-Glucose + Cellotriose  (c0ra)
   Genes: fig|6666666.1104744.peg.2812 or fig|6666666.1104744.peg.939 or fig|6666666.1104744.peg.1493

9. Dextrin 6-alpha-D-glucanohydrolase, EC 3.2.1.33
   Starch + H2O ⇌ Amylose + D-Glucose  (c0ra)
   Genes: fig|6666666.1104744.peg.3077 or fig|6666666.1104744.peg.2866

10. 1,4-beta-D-Glucan glucohydrolase, EC 3.2.1.74
   H2O + Cellohexaose ⇌ D-Glucose + Cellopentaose  (c0ra)
   Genes: fig|6666666.1104744.peg.1493 or fig|6666666.1104744.peg.939 or fig|6666666.1104744.peg.2812

11. cellobiose glucohydrolase, EC 3.2.1.21
   H2O + CELB → 2 beta-D-Glucose  (c0ra)
   Genes: fig|6666666.1104744.peg.3054 or fig|6666666.1104744.peg.1956 or fig|6666666.1104744.peg.3147

12. cellobiose glucohydrolase, EC 3.2.1.21, 3.2.1.74
   H2O + CELB → 2 D-Glucose  (c0ra)
   Genes: fig|6666666.1104744.peg.3147 or fig|6666666.1104744.peg.1956 or fig|6666666.1104744.peg.3054 or fig|6666666.1104744.peg.1493 or fig|6666666.1104744.peg.939 or fig|6666666.1104744.peg.2812

13. 3 phospho D glyceroyl phosphate alpha D glucose 1 phosphate 6 phosphotransferase, EC 2.7.1.106
   H+ + Glucose-1-phosphate + 1,3-Bisphospho-D-glycerate ⇌ 3-Phosphoglycerate + alpha-D-glucose-1,6-biphosphate  (c0ra)
   Genes: fig|6666666.1104744.peg.2678 or fig|6666666.1104744.peg.460 or fig|6666666.1104744.peg.1779

14. Sucrose 6-phosphate fructohydrolase, EC 3.2.1.26
   H2O + 6-Phosphosucrose ⇌ D-glucose-6-phosphate + D-Fructose  (c0ra)
   Genes: fig|6666666.1104744.peg.703

15. ATP alpha D glucose 1 phosphate adenylyltransferase, EC 2.7.7.27
   Glucose-1-phosphate + ATP ⇌ ADPglucose + PPi  (c0lr)
   Genes: (fig|6666666.1104740.peg.981) and (fig|6666666.1104740.peg.982)

16. alpha,alpha-Trehalose:orthophosphate beta-D-glucosyltransferase, EC 2.4.1.64
   TRHL + Phosphate ⇌ beta-D-Glucose 1-phosphate + D-Glucose  (c0lr)
   Genes: unknown gene and (fig|6666666.1104740.peg.332)

17. Maltose phosphate 1 beta D glucosyltransferase, EC 2.4.1.8
   Phosphate + Maltose ⇌ D-Glucose + beta-D-Glucose 1-phosphate  (c0lr)
   Genes: unknown gene and (fig|6666666.1104740.peg.332)

18. Maltodextrin glucosidase (maltotriose), EC 2.4.1.8, 3.2.1.20
   Amylotriose + H2O ⇌ D-Glucose + Maltose  (c0lr)
   Genes: fig|6666666.1104740.peg.168

19. maltose glucohydrolase, EC 3.2.1.20
   Maltose + H2O → 2 D-Glucose  (c0lr)
   Genes: fig|6666666.1104740.peg.168

20. beta-D-Glucose 1-phosphate 1,6-phosphomutase, EC 5.4.2.6
   beta-D-Glucose 1-phosphate ⇌ beta-D-Glucose 6-phosphate  (c0lr)
   Genes: fig|6666666.1104740.peg.331 or fig|6666666.1104740.peg.331

21. cellobiose glucohydrolase, EC 3.2.1.21
   CELB + H2O → 2 beta-D-Glucose  (c0lr)
   Genes: fig|6666666.1104740.peg.377

22. 3 phospho D glyceroyl phosphate alpha D glucose 1 phosphate 6 phosphotransferase, EC 2.7.1.106
   H+ + Glucose-1-phosphate + 1,3-Bisphospho-D-glycerate ⇌ alpha-D-glucose-1,6-biphosphate + 3-Phosphoglycerate  (c0lr)
   Genes: fig|6666666.1104740.peg.810

23. cellobiose glucohydrolase, EC 3.2.1.21, 3.2.1.74
   H2O + CELB → 2 D-Glucose  (c0lr)
   Genes: fig|6666666.1104740.peg.377

Genes: fig|6666666.1104744.peg.310, fig|6666666.1104744.peg.270, fig|6666666.1104744.peg.269, fig|6666666.1104744.peg.1493, fig|6666666.1104744.peg.939, fig|6666666.1104744.peg.2812, fig|6666666.1104744.peg.3054, fig|6666666.1104744.peg.1956, fig|6666666.1104744.peg.3147, fig|6666666.1104744.peg.2678, fig|6666666.1104744.peg.460, fig|6666666.1104744.peg.1779, fig|6666666.1104744.peg.703, fig|6666666.1104744.peg.3077, fig|6666666.1104744.peg.2866, fig|6666666.1104740.peg.168, fig|6666666.1104740.peg.981, fig|6666666.1104740.peg.982, fig|6666666.1104740.peg.332, fig|6666666.1104740.peg.377, fig|6666666.1104740.peg.810, fig|6666666.1104740.peg.331